A KEGG organism pathway
Organism: Mannheimia haemolytica D171 (Prokaryotes > Bacteria > other Gammaproteobacteria > Mannheimia)
Derived from the reference map by orthology, which does not show that the pathway is active here.

[Reactions]
* 5-Oxoproline => L-Glutamate. ATP + 5-Oxoproline + 2 H2O <=> ADP + Orthophosphate + L-Glutamate (R00251, EC 3.5.2.9). Catalysed by 5-oxoprolinase (ATP-hydrolysing) subunit A: J450_09275; 5-oxoprolinase (ATP-hydrolysing) subunit B: J450_09285; 5-oxoprolinase (ATP-hydrolysing) subunit C: J450_09280.

This pathway is Glutathione metabolism - Mannheimia haemolytica D171.
KEGG pathway mham00480
Class: Metabolism > Metabolism of other amino acids
